Reference model paer: Reactions with no subsystem (part 1 of 5)
Organism: Pseudomonas aeruginosa PAO1
888 reactions and 802 genes.

1. P1,P4-Bis(5'-nucleosyl)-tetraphosphate nucleotidebisphosphohydrolase (RR00090)
   P1,P4-Bis(5'-adenosyl) tetraphosphate + H2O <=> 2 H+ + 2 ADP  (cytosol)
   Genes: apaH [PA0590]

2. (S)-Hydroxydecanoyl-CoA hydro-lyase (RR04090)
   (S)-Hydroxydecanoyl-CoA <=> trans-Dec-2-enoyl-CoA + H2O  (cytosol)
   Genes: faoA [PA3014] or liuC [PA2013] or PA0744 or PA1748 or PA1821

3. (S)-3-Hydroxytetradecanoyl-CoA:NAD+ oxidoreductase (RR09712)
   NAD+ + (S)-3-Hydroxytetradecanoyl-CoA <=> 3-Oxotetradecanoyl-CoA + H+ + NADH  (cytosol)
   Genes: faoA [PA3014] or PA5188 or cdhA [PA5386] or PA2554

4. Lauroyl-CoA:acetyl-CoA C-acyltransferase (RR09715)
   Acetyl-CoA + Lauroyl-CoA <=> 3-Oxotetradecanoyl-CoA + CoA  (cytosol)
   Genes: PA2940 or foaB [PA3013]

5. (2S,3R)-3-Hydroxybutane-1,2,3-tricarboxylate pyruvate-lyase (RR00220)
   (2S,3R)-3-Hydroxybutane-1,2,3-tricarboxylate <=> Succinate + Pyruvate  (cytosol)
   Genes: prpB [PA0796]

6. (2-Aminoethyl)phosphonate:pyruvate aminotransferase (RR02311)
   (2-Aminoethyl)phosphonate + Pyruvate <=> L-Alanine + Phosphonoacetaldehyde  (cytosol)
   Genes: phnW [PA1310]

7. L-Alanine:3-oxopropanoate aminotransferase (RR02333)
   (S)-Methylmalonate semialdehyde + L-Alanine <=> Pyruvate + L-3-Amino-isobutanoate + H+  (cytosol)
   Genes: PA0132

8. 4-Hydroxybenzoate + Pyruvate >=< Chorismate (RR03636)
   Pyruvate + 4-Hydroxybenzoate <=> Chorismate  (cytosol)
   Genes: PA5357

9. Chorismate hydroxymutase (IR00948)
   Chorismate => Isochorismate  (cytosol)
   Genes: pchA [PA4231]

10. Isochorismate pyruvate-hydrolase (IR03896)
   Isochorismate + H2O => Pyruvate + 2,3-Dihydro-2,3-dihydroxybenzoate  (cytosol)
   Genes: phzD2 [PA1902] or phzD1 [PA4213]

11. L-Alanine:2-oxoglutarate aminotransferase (RR00124)
   L-Alanine + 2-Oxoglutarate <=> Pyruvate + L-Glutamate  (cytosol)
   Genes: PA2828

12. Pyruvate:carbon-dioxide ligase (ADP-forming) (RR00181)
   HCO3- + Pyruvate + ATP <=> Orthophosphate + Oxaloacetate + H+ + ADP  (cytosol)
   Genes: PA5436 and PA5437

13. L-Aspartate:2-oxoglutarate aminotransferase (RR00191)
   2-Oxoglutarate + L-Aspartate <=> Oxaloacetate + L-Glutamate  (cytosol)

14. L-Valine:2-oxoglutarate aminotransferase (RR00767)
   L-Valine + 2-Oxoglutarate <=> 3-Methyl-2-oxobutanoate + L-Glutamate  (cytosol)
   Genes: ilvE [PA5013]

15. 5-Amino-2-oxopentanoate:2-oxoglutarate aminotransferase (RR01849)
   L-Histidinol phosphate + 2-Oxoglutarate <=> L-Glutamate + 3-(Imidazol-4-yl)-2-oxopropyl phosphate  (cytosol)
   Genes: hisC1 [PA4447]

16. N-Succinyl-L-2,6-diaminoheptanedioate:2-ocoglytarateamino-transferase (RR04012)
   2-Oxoglutarate + N-Succinyl-LL-2,6-diaminoheptanedioate <=> N-Succinyl-2-L-amino-6-oxoheptanedioate + L-Glutamate  (cytosol)
   Genes: PA3659

17. UNK3 (RR04241)
   2-keto-4-methylthiobutyrate + L-Glutamate <=> L-Methionine + 2-Oxoglutarate  (cytosol)
   Genes: phhC [PA0870] or PA3139

18. 2,5-Dioxopentanoate:NADP+ 5-oxidoreductase (RR00129)
   2,5-Dioxopentanoate + NADP+ + H2O <=> 3 H+ + NADPH + 2-Oxoglutarate  (cytosol)

19. Isocitrate:NADP+ oxidoreductase (decarboxylating) (RR00131)
   Isocitrate + NADP+ <=> NADPH + 2-Oxoglutarate + CO2  (cytosol)
   Genes: icd [PA2623] or idh [PA2624]

20. L-2,4-diaminobutyrate:2-ketoglutarate 4-aminotransferase, PvdH (RR09897)
   L-2,4-Diaminobutanoate + 2-Oxoglutarate <=> L-Aspartate 4-semialdehyde + L-Glutamate  (cytosol)
   Genes: pvdH [PA2413]

21. Tetrahydrofolate:L-glutamate gamma-ligase (ADP-forming) (RR00595)
   ATP + Tetrahydrofolate + L-Glutamate <=> Tetrahydrofolyl-[Glu](2) + Orthophosphate + 2 H+ + ADP  (cytosol)
   Genes: folC [PA3111]

22. glutamate dehydrogenase (NADP) (RR04305)
   L-Glutamate + NADP+ + H2O <=> H+ + NADPH + NH4+ + 2-Oxoglutarate  (cytosol)
   Genes: gdhA [PA4588]

23. 4-Aminobutanoate:2-oxoglutarate aminotransferase (RR03774)
   4-Aminobutanoate + 2-Oxoglutarate <=> Succinate semialdehyde + L-Glutamate  (cytosol)
   Genes: PA0266

24. 3-Aminopropanoate:2-oxoglutarate aminotransferase (RR00563)
   2-Oxoglutarate + beta-Alanine <=> 3-Oxopropanoate + L-Glutamate  (cytosol)
   Genes: PA0266

25. 3-Phosphoserine:2-oxoglutarate aminotransferase (RR02325)
   2-Oxoglutarate + O-Phospho-L-serine <=> L-Glutamate + 3-Phosphonooxypyruvate  (cytosol)
   Genes: serC [PA3167]

26. L-Phenylalanine:2-oxoglutarate aminotransferase (RR00397)
   L-Phenylalanine + 2-Oxoglutarate <=> Phenylpyruvate + L-Glutamate  (cytosol)
   Genes: PA2531 or hisC2 [PA3165] or hisC1 [PA4447] or phhC [PA0870] or PA3139

27. L-Tyrosine:2-oxoglutarate aminotransferase (RR00432)
   L-Tyrosine + 2-Oxoglutarate <=> 3-(4-Hydroxyphenyl)pyruvate + L-Glutamate  (cytosol)
   Genes: PA2531 or hisC2 [PA3165] or hisC1 [PA4447] or phhC [PA0870] or PA3139

28. L-Leucine:2-oxoglutarate aminotransferase (RR00710)
   L-Leucine + 2-Oxoglutarate <=> 4-Methyl-2-oxopentanoate + L-Glutamate  (cytosol)
   Genes: ilvE [PA5013]

29. L-Isoleucine:2-oxoglutarate aminotransferase (RR01210)
   L-Isoleucine + 2-Oxoglutarate <=> (S)-3-Methyl-2-oxopentanoate + L-Glutamate  (cytosol)
   Genes: ilvE [PA5013]

30. O-Phospho-4-hydroxy-L-threonine:2-oxoglutarate aminotransferase (RR02629)
   O-Phospho-4-hydroxy-L-threonine + 2-Oxoglutarate <=> 2-Oxo-3-hydroxy-4-phosphobutanoate + L-Glutamate  (cytosol)
   Genes: serC [PA3167]

31. N2-Acetyl-L-ornithine:L-glutamate N-acetyltransferase (RR01271)
   N2-Acetyl-L-ornithine + L-Glutamate <=> N-Acetyl-L-glutamate + L-Ornithine  (cytosol)
   Genes: argJ [PA4402]

32. Carbamoyl-phosphate:L-ornithine carbamoyltransferase (RR03649)
   Carbamoyl phosphate + L-Ornithine <=> Orthophosphate + H+ + L-Citrulline  (cytosol)
   Genes: argF [PA3537] or arcB [PA5172]

33. L-Citrulline:L-aspartate ligase (AMP-forming) (IR03797)
   ATP + L-Citrulline + L-Aspartate => Pyrophosphate + AMP + H+ + N-(L-Arginino)succinate  (cytosol)
   Genes: argG [PA3525]

34. N-(L-Argininosuccinate) arginie-lyase (RR00706)
   N-(L-Arginino)succinate <=> L-Arginine + Fumarate  (cytosol)
   Genes: argH [PA5263]

35. Succinyl-CoA:L-arginine N2-succinyltransferase (RR00508)
   L-Arginine + Succinyl-CoA <=> N2-Succinyl-L-arginine + H+ + CoA  (cytosol)
   Genes: aruG [PA0897] or aruF [PA0896]

36. N2-Succinyl-L-arginine +h+ >=< N2-Succinyl-L-ornithine + CO2 + 2 NH4 (IR02335)
   N2-Succinyl-L-arginine + 2 H+ + 2 H2O => N2-Succinyl-L-ornithine + 2 NH4+ + CO2  (cytosol)
   Genes: aruB [PA0899]

37. Arginyl-tRNA synthetase (IR09917)
   L-Arginine + ATP + tRNA(Arg) => Pyrophosphate + AMP + L-Arginyl-tRNA(Arg)  (cytosol)
   Genes: argS [PA5051]

38. Protein synthesis  (ECO) (IR10381)
   402 L-Valyl-tRNA(Val) + 229 L-Asparaginyl-tRNA(Asn) + 54 L-Tryptophanyl-tRNA(Trp) + 14 N-formyl-L-Methionyl-tRNA (fMet) + 488 L-Alanyl-tRNA(Ala) + 132 L-Methionyl-tRNA (Met) + 582 Glycyl-tRNA(Gly) + 90 L-Histidyl-tRNA(His) + 281 L-Arginyl-tRNA(Arg) + 326 L-Lysyl-tRNA (Lys) + 176 L-Phenylalanyl-tRNA(Phe) + 87 L-Cysteinyl-tRNA(Cys) + 10162 GTP + 210 L-Prolyl-tRNA(Pro) + 10162 H2O + 229 L-Aspartyl-tRNA(Asp) + 250 L-Glutaminyl-tRNA(Gln) + 205 L-Seryl-tRNA(Ser) + 428 L-Leucyl-tRNA(Leu) + 250 L-Glutamyl-tRNA(Glu) + 131 L-Tyrosyl-tRNA(Tyr) + 241 L-Threonyl-tRNA(Thr) + 276 L-Isoleucyl-tRNA(Ile) => 14 Formate + 276 tRNA(Ile) + 281 tRNA(Arg) + Protein (ECO) + 132 tRNA(Met) + 210 tRNA(Pro) + 402 tRNA(Val) + 205 tRNA(Ser) + 14 tRNA (fMet) + 229 tRNA(Asp) + 15243 H+ + 10162 GDP + 176 tRNA(Phe) + 250 tRNA (Glu) + 90 tRNA(His) + 428 tRNA(Leu) + 10162 Orthophosphate + 87 tRNA(Cys) + 488 tRNA(Ala) + 582 tRNA(Gly) + 54 tRNA(Trp) + 131 tRNA(Tyr) + 241 tRNA(Thr) + 326 tRNA(Lys) + 250 tRNA (Gln) + 229 tRNA(Asn)  (cytosol)

39. Formate:NAD+ oxidoreductase (IR00275)
   Formate + NAD+ => NADH + CO2  (cytosol)
   Genes: fdnI [PA4810] and fdnH [PA4811] and fdnG [PA4812]

40. GAR transformylase-T (IR08911)
   Formate + ATP + 5'-Phosphoribosylglycinamide => Orthophosphate + H+ + ADP + 5'-Phosphoribosyl-N-formylglycinamide  (cytosol)
   Genes: purT [PA3751]

41. 10-Formyltetrahydrofolate:5'-phosphoribosylglycinamideformyltransferase (RR02406)
   10-Formyltetrahydrofolate + 5'-Phosphoribosylglycinamide <=> H+ + Tetrahydrofolate + 5'-Phosphoribosyl-N-formylglycinamide  (cytosol)
   Genes: purN [PA0944]

42. glycine synthase (RR00772)
   NAD+ + Tetrahydrofolate + Glycine <=> 5,10-Methylenetetrahydrofolate + NH4+ + NADH + CO2  (cytosol)
   Genes: (gcvT2 [PA2442] and gcvP2 [PA2445] and lpdG [PA1587]) or (gcvP1 [PA5213] and gcvT1 [PA5215] and lpdG [PA1587])

43. 5,10-Methylenetetrahydrofolate:glycine hydroxymethyltransferase (RR00598)
   5,10-Methylenetetrahydrofolate + Glycine + H2O <=> L-Serine + Tetrahydrofolate  (cytosol)
   Genes: glyA1 [PA5415] or glyA2 [PA2444] or glyA3 [PA4602]

44. L-Serine + Acetyl-CoA >=< O-Acetyl-L-serine + CoA (IR00325)
   L-Serine + Acetyl-CoA => O-Acetyl-L-serine + CoA  (cytosol)
   Genes: cysE [PA3816]

45. O3-Acetyl-L-serine acetate-lyase (adding hydrogen sulfide) (IR00555)
   O-Acetyl-L-serine + Hydrogen sulfide => L-Cysteine + Acetate + H+  (cytosol)
   Genes: cysK [PA2709] or PA2104 or cysM [PA0932]

46. ATP:acetate phosphotransferase (RR00157)
   Acetate + ATP <=> Acetyl phosphate + ADP  (cytosol)
   Genes: ackA [PA0836]

47. Acetyl-CoA:orthophosphate acetyltransferase (RR03546)
   Acetyl-CoA + Orthophosphate <=> Acetyl phosphate + CoA  (cytosol)
   Genes: pta [PA0835]

48. Acetate:CoA ligase (AMP-forming) (IR03548)
   Acetate + ATP + CoA => Pyrophosphate + AMP + Acetyl-CoA  (cytosol)
   Genes: PA2555 or acsB [PA4733] or acsA [PA0887]

49. Hexanoyl-CoA:acetyl-CoA C-acyltransferase (RR04093)
   Acetyl-CoA + Hexanoyl-CoA <=> 3-Oxooctanoyl-CoA + CoA  (cytosol)
   Genes: PA2940 or foaB [PA3013]

50. (S)-Hydroxyoctanoyl-CoA:NAD+ oxidoreductase (RR04091)
   NAD+ + (S)-Hydroxyoctanoyl-CoA <=> 3-Oxooctanoyl-CoA + H+ + NADH  (cytosol)
   Genes: faoA [PA3014] or PA5188 or cdhA [PA5386] or PA2554

51. Acetyl-CoA:acetyl-CoA C-acetyltransferase (RR00739)
   Acetyl-CoA + Butanoyl-CoA <=> 3-Oxohexanoyl-CoA + CoA  (cytosol)
   Genes: PA2940 or foaB [PA3013]

52. (S)-Hydroxyhexanoyl-CoA:NAD+ oxidoreductase (RR04094)
   NAD+ + (S)-Hydroxyhexanoyl-CoA <=> 3-Oxohexanoyl-CoA + H+ + NADH  (cytosol)
   Genes: faoA [PA3014] or PA5188 or cdhA [PA5386] or PA2554

53. Myristoyl-CoA:acetylCoA C-myristoyltransferase (RR02237)
   Acetyl-CoA + Tetradecanoyl-CoA <=> 3-Oxopalmitoyl-CoA + CoA  (cytosol)
   Genes: PA2940 or foaB [PA3013]

54. (S)-3-Hydroxyhexadecanoyl-CoA:NAD+ oxidoreductase (RR04084)
   NAD+ + (S)-3-Hydroxyhexadecanoyl-CoA <=> H+ + 3-Oxopalmitoyl-CoA + NADH  (cytosol)
   Genes: faoA [PA3014] or PA5188 or cdhA [PA5386] or PA2554

55. Acetyl-CoA:carbon-dioxide ligase (ADP-forming) (RR00438)
   HCO3- + Acetyl-CoA + ATP <=> Orthophosphate + H+ + Malonyl-CoA + ADP  (cytosol)
   Genes: accA [PA3639] and accB [PA4847] and accD [PA3112] and accC [PA4848]

56. MCOATA (RR04316)
   acyl carrier protein + Malonyl-CoA <=> CoA + Malonyl-[acyl-carrier protein]  (cytosol)
   Genes: fabD [PA2968]

57. Dodecanoyl-[acyl-carrier-protein]:malonyl-[acyl-carrier-protein]  C-acyltransferase (IR09624)
   Dodecanoyl-ACP (n-C12:0ACP) + H+ + Malonyl-[acyl-carrier protein] => acyl carrier protein + 3-Oxotetradecanoyl-[acyl-carrier protein] + CO2  (cytosol)
   Genes: fabB [PA1609]

58. 3-hydroxybutyrate-CoA-acyl carrier protein transferase (RR09730)
   CoA + (R)-3-Hydroxybutanoyl-[acyl-carrier protein] <=> acyl carrier protein + (R)-3-Hydroxybutanoyl-CoA  (cytosol)
   Genes: PA0730

59. (S)-3-Hydroxybutanoyl-CoA 3-epimerase (RR01873)
   (S)-3-Hydroxybutanoyl-CoA <=> (R)-3-Hydroxybutanoyl-CoA  (cytosol)
   Genes: faoA [PA3014]

60. ACOATA (IR04322)
   Acetyl-CoA + acyl carrier protein => CoA + Acetyl-ACP  (cytosol)
   Genes: PA0098 or fabB [PA1609] or fabF2 [PA1373] or fabF1 [PA2965] or pqsD [PA0999] or PA3268 or fabH2 [PA3333]

61. Acyl-[acyl-carrier-protein]:malonyl-[acyl-carrier-protein] C-acyltransferase (decarboxylating) (IR04315)
   H+ + Malonyl-[acyl-carrier protein] + Acetyl-ACP => acyl carrier protein + CO2 + Acetoacetyl-ACP  (cytosol)
   Genes: pqsD [PA0999] or PA3286 or fabH2 [PA3333]

62. (3R)-3-Hydroxybutanoyl-[acyl-carrier protein]:NADP+ oxidoreductase (IR09641)
   H+ + NADPH + Acetoacetyl-ACP => (R)-3-Hydroxybutanoyl-[acyl-carrier protein] + NADP+  (cytosol)
   Genes: fabG [PA2967] or PA4786 or PA1470

63. (3R)-3-Hydroxybutanoyl-[acyl-carrier-protein] hydro-lyase (IR09662)
   (R)-3-Hydroxybutanoyl-[acyl-carrier protein] => But-2-enoyl-[acyl-carrier protein] + H2O  (cytosol)
   Genes: fabA [PA1610] or fabZ [PA3645]

64. Butyryl-[acyl-carrier protein]:malonyl-CoA C-acyltransferase(decarboxylating, oxoacyl- and enoyl-reducing and thioester-hydrolysing) (IR09631)
   But-2-enoyl-[acyl-carrier protein] + H+ + NADH => NAD+ + Butyryl-[acyl-carrier protein]  (cytosol)
   Genes: fabI [PA1806]

65. N-butyryl-L-homoserine lactone synthase (IR09979)
   S-Adenosyl-L-methionine + Butyryl-[acyl-carrier protein] => acyl carrier protein + H+ + N-Butyryl-L-homoserine lactone + 5'-Methylthioadenosine  (cytosol)
   Genes: rhlI [PA3476]

66. 5'-Methylthioadenosine:orthophosphatemethylthio-D-ribosyltransferase (IR03652)
   Orthophosphate + 5'-Methylthioadenosine => 5-Methylthio-D-ribose 1-phosphate + Adenine  (cytosol)
   Genes: PA3004

67. AMP:pyrophosphate phosphoribosyltransferase (RR03512)
   Pyrophosphate + AMP <=> Adenine + 5-Phospho-alpha-D-ribose 1-diphosphate  (cytosol)
   Genes: apt [PA1543]

68. IMP:pyrophosphate phosphoribosyltransferase (RR03588)
   Pyrophosphate + IMP <=> Hypoxanthine + 5-Phospho-alpha-D-ribose 1-diphosphate  (cytosol)
   Genes: PA4645

69. N-(5-Phospho-D-ribosyl)anthranilate:pyrophosphatephosphoribosyl-transferase (RR00695)
   Pyrophosphate + N-(5-Phospho-D-ribosyl)anthranilate <=> Anthranilate + 5-Phospho-alpha-D-ribose 1-diphosphate  (cytosol)
   Genes: trpD [PA0650]

70. HHQ synthesis (IR09964)
   Anthranilate + H+ + 3-oxodecanoyl-ACP => acyl carrier protein + 2-heptyl-4-quinolone + CO2 + H2O  (cytosol)
   Genes: pqsB [PA0997] or pqsC [PA0998] or pqsA [PA0996] or pqsD [PA0999]

71. probable FAD-dependent monooxygenase (IR10043)
   FADH2 + Oxygen + 2-heptyl-4-quinolone => FAD + H2O + PQS  (cytosol)
   Genes: pqsH [PA2587]

72. ATP:D-ribose-5-phosphate pyrophosphotransferase (RR00674)
   ATP + D-Ribose 5-phosphate <=> AMP + H+ + 5-Phospho-alpha-D-ribose 1-diphosphate  (cytosol)
   Genes: prs [PA4670]

73. Orotidine-5'-phosphate:pyrophosphate phosphoribosyltransferase (RR01048)
   Pyrophosphate + Orotidine 5'-phosphate <=> Orotate + 5-Phospho-alpha-D-ribose 1-diphosphate  (cytosol)
   Genes: pyrE [PA5331]

74. XMP:pyrophosphate phosphoribosyltransferase (RR01180)
   Pyrophosphate + Xanthosine 5'-phosphate <=> Xanthine + 5-Phospho-alpha-D-ribose 1-diphosphate  (cytosol)
   Genes: PA4645

75. 1-(5-Phospho-D-ribosyl)-ATP:pyrophosphate phosphoribosyl-transferase (RR00693)
   Pyrophosphate + Phosphoribosyl-ATP <=> ATP + 5-Phospho-alpha-D-ribose 1-diphosphate  (cytosol)
   Genes: hisG [PA4449]

76. 1-(5'-Phosphoribosyl)-5-amino-4-imidazolecarboxamide:pyrophosphatephosphoribosyltransferase (RR02442)
   Pyrophosphate + 1-(5'-Phosphoribosyl)-5-amino-4-imidazolecarboxamide <=> 5-Phospho-alpha-D-ribose 1-diphosphate + 5-Amino-4-imidazolecarboxyamide  (cytosol)
   Genes: apt [PA1543]

77. GMP:pyrophosphate phosphoribosyltransferase (RR00779)
   Pyrophosphate + GMP <=> Guanine + 5-Phospho-alpha-D-ribose 1-diphosphate  (cytosol)
   Genes: PA4645

78. UMP:pyrophosphate phosphoribosyltransferase (RR00617)
   Pyrophosphate + UMP <=> Uracil + 5-Phospho-alpha-D-ribose 1-diphosphate  (cytosol)
   Genes: pyrR [PA0403] or upp [PA4646]

79. Nicotinate D-ribonucleotide:pyrophosphate phosphoribosyltransferase (RR00952)
   Pyrophosphate + Nicotinate D-ribonucleotide <=> H+ + Nicotinate + 5-Phospho-alpha-D-ribose 1-diphosphate  (cytosol)
   Genes: pncB1 [PA4919]

80. 5-Phosphoribosylamine:pyrophosphate phosphoribosyltransferase(glutamate-amidating) (R) (IR05071)
   L-Glutamine + 5-Phospho-alpha-D-ribose 1-diphosphate + H2O => Pyrophosphate + 5-Phosphoribosylamine + L-Glutamate  (cytosol)
   Genes: purF [PA3108]

81. L-Glutamate racemase (RR00126)
   L-Glutamate <=> D-Glutamate  (cytosol)
   Genes: murI [PA4662]

82. UDP-N-acetylmuramoyl-L-alanine:D-glutamate ligase(ADP-forming) (IR01611)
   UDP-N-acetylmuramoyl-L-alanine + D-Glutamate + ATP => UDP-N-acetylmuramoyl-L-alanyl-D-glutamate + Orthophosphate + H+ + ADP  (cytosol)
   Genes: murD [PA4414]

83. UDP-N-acetylmuramoyl-L-alanyl-D-glutamate:meso-2,6-diaminoheptanedioate ligase (ADP-forming) (IR01614)
   meso-2,6-Diaminoheptanedioate + UDP-N-acetylmuramoyl-L-alanyl-D-glutamate + ATP => Orthophosphate + H+ + ADP + UDP-N-acetylmuramoyl-L-alanyl-D-gamma-glutamyl-meso-2,6-diaminopimelate  (cytosol)
   Genes: murE [PA4417]

84. UDP-N-acetylmuramoyl-L-alanyl-D-glutamyl-meso-2,6-diaminoheptanedioate:D-alanyl-D-alanine ligase(ADP-forming) (IR04044)
   ATP + D-Alanyl-D-alanine + UDP-N-acetylmuramoyl-L-alanyl-D-gamma-glutamyl-meso-2,6-diaminopimelate => Orthophosphate + H+ + UDP-N-acetylmuramoyl-L-alanyl-D-glutamyl-6-carboxy-L-lysyl-D-alanyl-D-alanine + ADP  (cytosol)
   Genes: murF [PA4416]

85. UDPMurAc(oyl-L-Ala-D-gamma-Glu-L-Lys-D-Ala-D-Ala):undecaprenyl-phosphate phospho-N-acetylmuramoyl-pentapeptide-transferase (RR03019)
   Undecaprenyl phosphate + UDP-N-acetylmuramoyl-L-alanyl-D-glutamyl-6-carboxy-L-lysyl-D-alanyl-D-alanine <=> Undecaprenyl-diphospho-N-acetylmuramoyl-L-alanyl-D-glutamyl-meso-2,6-diaminopimeloyl-D-alanyl-D-alanine + UMP  (cytosol)
   Genes: mraY [PA4415]

86. UDPMurAc(oyl-L-Ala-D-gamma-Glu-L-Lys-D-Ala-D-Ala):undecaprenyl-phosphate phospho-N-acetylmuramoyl-pentapeptide-transferase (RR03017)
   Undecaprenyl phosphate + UDP-N-acetylmuramoyl-L-alanyl-D-glutamyl-L-lysyl-D-alanyl-D-alanine <=> Undecaprenyl-diphospho-N-acetylmuramoyl-L-alanyl-D-glutamyl-L-lysyl-D-alanyl-D-alanine + UMP  (cytosol)
   Genes: mraY [PA4415]

87. UDPMurAc(oyl-L-Ala-D-gamma-Glu-L-Lys-D-Ala-D-Ala):undecaprenyl-phosphate phospho-N-acetylmuramoyl-pentapeptide-transferase (RR03018)
   UDPMurAc(oyl-L-Ala-D-gamma-Glu-L-Lys-D-Ala-D-Ala) + Undecaprenyl phosphate <=> MurAc(oyl-L-Ala-D-gamma-Glu-L-Lys-D-Ala-D-Ala)-diphospho-undecaprenol + UMP  (cytosol)
   Genes: mraY [PA4415]

88. ATP:nucleoside-phosphate phosphotransferase (RR00111)
   ATP + UMP <=> UDP + ADP  (cytosol)
   Genes: pyrH [PA3654] or cmk [PA3163]

89. Uridine 5'-monophosphate phosphohydrolase (IR00614)
   UMP + H2O => Orthophosphate + Uridine  (cytosol)
   Genes: surE [PA3625]

90. MurAc(oyl-L-Ala-D-gamma-Glu-L-Lys-D-Ala-D-Ala)-diphospho-undecaprenol + UDP-N-acetyl-D-glucosamine >=< Undecaprenyl-diphospho-N-acetylmuramoyl-(N-acetylglucosamine)-L-alanyl-gamma-D-glutamyl-L-lysyl-D-alanyl-D-alanine + UDP (RR03047)
   UDP-N-acetyl-D-glucosamine + MurAc(oyl-L-Ala-D-gamma-Glu-L-Lys-D-Ala-D-Ala)-diphospho-undecaprenol <=> UDP + H+ + Undecaprenyl-diphospho-N-acetylmuramoyl-(N-acetylglucosamine)-L-alanyl-gamma-D-glutamyl-L-lysyl-D-alanyl-D-alanine  (cytosol)
   Genes: murG [PA4412]

91. Undecaprenyl-diphospho-N-acetylmuramoyl-L-alanyl-D-glutamyl-L-lysyl-D-alanyl-D-alanine + UDP-N-acetyl-D-glucosamine >=< Undecaprenyl-diphospho-N-acetylmuramoyl-(N-acetylglucosamine)-L-alanyl-D-glutamyl-L-lysyl-D-alanyl-D-alanine + UDP (IR02613)
   Undecaprenyl-diphospho-N-acetylmuramoyl-L-alanyl-D-glutamyl-L-lysyl-D-alanyl-D-alanine + UDP-N-acetyl-D-glucosamine => UDP + H+ + Undecaprenyl-diphospho-N-acetylmuramoyl-(N-acetylglucosamine)-L-alanyl-D-glutamyl-L-lysyl-D-alanyl-D-alanine  (cytosol)
   Genes: murG [PA4412]

92. Undecaprenyl-diphospho-N-acetylmuramoyl-L-alanyl-D-glutamyl-meso-2,6-diaminopimeloyl-D-alanyl-D-alanine +UDP-N-acetyl-D-glucosamine >=< Undecaprenyl-diphospho-N-acetylmuramoyl-(N-acetylglucosamine)-L-alanyl-D-glutamyl-meso-2,6-diaminopimeloyl-D-alany (IR02616)
   UDP-N-acetyl-D-glucosamine + Undecaprenyl-diphospho-N-acetylmuramoyl-L-alanyl-D-glutamyl-meso-2,6-diaminopimeloyl-D-alanyl-D-alanine => UDP + Undecaprenyl-diphospho-N-acetylmuramoyl-(N-acetylglucosamine)-L-alanyl-D-glutamyl-meso-2,6-diaminopimeloyl-D-alanyl-D-alanine + H+  (cytosol)
   Genes: murG [PA4412]

93. PPTGS (IR04244)
   Undecaprenyl-diphospho-N-acetylmuramoyl-(N-acetylglucosamine)-L-alanyl-D-glutamyl-meso-2,6-diaminopimeloyl-D-alanyl-D-alanine => Undecaprenyl diphosphate + H+ + Peptidoglycan subunit of Escherichia coli  (cytosol)

94. Undecaprenyl-diphosphate phosphohydrolase (RR03016)
   Undecaprenyl diphosphate + H2O <=> Orthophosphate + H+ + Undecaprenyl phosphate  (cytosol)
   Genes: bacA [PA1959]

95. Fuc2NAc-PP-undecap synthesis (IR09643)
   Undecaprenyl phosphate + UDP-N-acetyl fucosamine => Fuc2NAc-PP-Undecaprenyl + UMP  (cytosol)
   Genes: wbpL [PA3145]

96. ManNac3NacA-(beta1,3)-Fuc2NAc-PP-Undecaprenyl synthesis (IR10359)
   UDP-N-acetyl-D-manosamine (2NAc3NAc) acid + Fuc2NAc-PP-Undecaprenyl => UDP + H+ + ManNac3NacA-(beta1,3)-Fuc2NAc-PP-Undecaprenyl  (cytosol)
   Genes: wbpH [PA3149]

97. Pseudomonas aeruginosa O5 antigen synthesi (IR10360)
   UDP-2-acetamido-3-acetamidino-2,3-dideoxy-D-mannuronic acid + ManNac3NacA-(beta1,3)-Fuc2NAc-PP-Undecaprenyl => UDP + H+ + Pseudomonas aeruginosa LPS - O5 antigen  (cytosol)
   Genes: wbpJ [PA3147]

98. UDP-N-acetylglucosamine:undecaprenylphosphate N-acetylglucosamine -1-phosphate transfer (IR08874)
   UDP-N-acetyl-D-glucosamine + Undecaprenyl phosphate => N-Acetyl-D-glucosaminyldiphosphoundecaprenol + UMP  (cytosol)
   Genes: wbpL [PA3145]

99. GDP=D-rhamnose:GlcNac-pyrophosphorylundecaprenol rhamnotransferase (IR10343)
   N-Acetyl-D-glucosaminyldiphosphoundecaprenol + GDP-6-deoxy-D-mannose => Rha-(alpha1,4)-N-acetylglucosamine pyrophosphorylundecaprenol + H+ + GDP  (cytosol)
   Genes: wbpZ [PA5447]

100. GDP-D-rhamnose:Rha-(alpha1,4)-N-acetylglucosamine pyrophosphorylundecaprenol rhamnotransferase (IR10344)
   Rha-(alpha1,4)-N-acetylglucosamine pyrophosphorylundecaprenol + GDP-6-deoxy-D-mannose => Rha-(alpha1,2)-Rha-(alpha1,4)-N-acetylglucosamine pyrophosphorylundecaprenol + H+ + GDP  (cytosol)
   Genes: wbpX [PA5449]

101. GDP-D-rhamnose:Rha(alpha1,3)-Rha-(alpha1,4)-N-acetylglucosamine pyrophosphorylundecaprenol rhamnotransferase (IR10345)
   Rha-(alpha1,2)-Rha-(alpha1,4)-N-acetylglucosamine pyrophosphorylundecaprenol + GDP-6-deoxy-D-mannose => Rha(alpha1,3)-Rha-(alpha1,2)-Rha-(alpha1,4)-N-acetylglucosamine pyrophosphorylundecaprenol + H+ + GDP  (cytosol)
   Genes: wbpY [PA5448]

102. Pseudomonas Common O polysaccharide detachment (IR10346)
   Rha(alpha1,3)-Rha-(alpha1,2)-Rha-(alpha1,4)-N-acetylglucosamine pyrophosphorylundecaprenol + H2O => N-Acetyl-D-glucosaminyldiphosphoundecaprenol + Pseudomonas Common O Polysaccharide  (cytosol)

103. Biomass imo-recon anaerobic (IR10380)
   1596 phosphatidylethanolamine PAO1 [cytosol] + 24700 dTTP [cytosol] + 1000 AMP [cytosol] + 3 Succinyl-CoA [cytosol] + 126000 CTP [cytosol] + 25400 dCTP [cytosol] + 386 phosphatidylglycerol (PAO1) [cytosol] + 10 FAD [cytosol] + 1000 Protein (ECO) [cytosol] + 400 NADPH [cytosol] + 25400 dGTP [cytosol] + 3000 UDPglucose [cytosol] + 2150 NAD+ [cytosol] + 104 cardiolipin PAO1 [cytosol] + 154000 Glycogen [cytosol] + 450 H+ [cytosol] + 35000 Putrescine [cytosol] + 43 phosphatidylserine (PAO1) [cytosol] + 203000 GTP [cytosol] + 24700 dATP [cytosol] + 50 Acetyl-CoA [cytosol] + 35000 Spermidine [cytosol] + 171000 ATP [cytosol] + 8669 Pseudomonas aeruginosa LPS - common antigen [extra_organism] + 27600 Peptidoglycan subunit of Escherichia coli [cytosol] + 6 CoA [cytosol] + 136000 UTP [cytosol] + 50000 5-Methyltetrahydrofolate [cytosol] + 50 NADH [cytosol] + 130 NADP+ [cytosol] => 730200 Pyrophosphate [cytosol] + 2000 Orthophosphate [cytosol] + 1000000 Biomass [cytosol] Closed in the default model.

104. Biomass imo-recon (IR10372)
   1596 phosphatidylethanolamine PAO1 [cytosol] + 24700 dTTP [cytosol] + 1000 AMP [cytosol] + 3 Succinyl-CoA [cytosol] + 126000 CTP [cytosol] + 25400 dCTP [cytosol] + 386 phosphatidylglycerol (PAO1) [cytosol] + 10 FAD [cytosol] + 1000 Protein (ECO) [cytosol] + 400 NADPH [cytosol] + 25400 dGTP [cytosol] + 3000 UDPglucose [cytosol] + 2150 NAD+ [cytosol] + 104 cardiolipin PAO1 [cytosol] + 154000 Glycogen [cytosol] + 450 H+ [cytosol] + 35000 Putrescine [cytosol] + 43 phosphatidylserine (PAO1) [cytosol] + 203000 GTP [cytosol] + 24700 dATP [cytosol] + 50 Acetyl-CoA [cytosol] + 35000 Spermidine [cytosol] + 171000 ATP [cytosol] + 8669 Pseudomonas aeruginosa LPS - common antigen [extra_organism] + 27600 Peptidoglycan subunit of Escherichia coli [cytosol] + 6 CoA [cytosol] + Heme [cytosol] + 136000 UTP [cytosol] + 50000 5-Methyltetrahydrofolate [cytosol] + 50 NADH [cytosol] + 130 NADP+ [cytosol] => 730200 Pyrophosphate [cytosol] + 2000 Orthophosphate [cytosol] + 1000000 Biomass [cytosol]

105. N2-Acetyl-L-ornithine:2-oxoglutarate aminotransferase (RR01272)
   N2-Acetyl-L-ornithine + 2-Oxoglutarate <=> N-Acetyl-L-glutamate 5-semialdehyde + L-Glutamate  (cytosol)
   Genes: aruC [PA0895] or PA0530

106. UDP-2-acetamido-2- deoxy-D-ribo-hex-3-uluronate transaminase (IR10355)
   L-Glutamate + UDP-2-acetamido-2- deoxy-D-ribo-hex-3-uluronic acid => UDP-2-acetamido-3-amino- 2,3-dideoxy-D-glucuronic acid + H+ + 2-Oxoglutarate  (cytosol)
   Genes: wbpE [PA3155]

107. 2-Oxogluterate dehydrogenase (IR08963)
   NAD+ + CoA + 2-Oxoglutarate => Succinyl-CoA + NADH + CO2  (cytosol)
   Genes: sucA [PA1585] and lpd3 [PA4829] and sucB [PA1586]

108. Succinyl-CoA:3-oxoadipate CoA-transferase (RR01725)
   Succinyl-CoA + 3-Oxoadipate <=> Succinate + 3-Oxoadipyl-CoA  (cytosol)
   Genes: dhcA [PA1999] and dhcB [PA2000]

109. Succinyl-CoA:3-oxo-acid CoA-transferase (RR00221)
   Acetoacetate + Succinyl-CoA <=> Succinate + Acetoacetyl-CoA  (cytosol)
   Genes: dhcA [PA1999] and dhcB [PA2000]

110. Succinate:CoA ligase (ADP-forming) (RR00216)
   Succinate + ATP + CoA <=> Succinyl-CoA + Orthophosphate + ADP  (cytosol)
   Genes: sucC [PA1588] or sucD [PA1589]

111. Succinyl-CoA:2,3,4,5-tetrahydropyridine-2-carboxylateN-succinyltransferase (IR02434)
   Succinyl-CoA + 2,3,4,5-Tetrahydrodipicolinate + H2O => N-Succinyl-2-L-amino-6-oxoheptanedioate + CoA  (cytosol)
   Genes: dapD [PA3666]

112. Succinyl-CoA:L-homoserine O-succinyltransferase (IR00990)
   Succinyl-CoA + L-Homoserine => O-Succinyl-L-homoserine + CoA  (cytosol)
   Genes: metX [PA0390]

113. O-succinylhomoserine lyase (H2S) (IR10058)
   O-Succinyl-L-homoserine + Hydrogen sulfide => Succinate + L-Homocysteine + H+  (cytosol)
   Genes: metZ [PA3107]

114. Succinate:(acceptor) oxidoreductase (RR00219)
   Succinate + FAD <=> FADH2 + Fumarate  (cytosol)
   Genes: sdhC [PA1581] and sdhB [PA1584] and sdhD [PA1582] and sdhA [PA1583]

115. N6-(1,2-Dicarboxyethyl)AMP AMP-lyase (RR00704)
   N6-(1,2-Dicarboxyethyl)-AMP <=> AMP + Fumarate  (cytosol)
   Genes: PA3516 or PA3517 or purB [PA2629]

116. 1-(5'-Phosphoribosyl)-5-amino-4-(N-succinocarboxamide)-imidazoleAMP-lyase (RR02499)
   1-(5'-Phosphoribosyl)-5-amino-4-(N-succinocarboxamide)-imidazole <=> Fumarate + 1-(5'-Phosphoribosyl)-5-amino-4-imidazolecarboxamide  (cytosol)
   Genes: purB [PA2629] or PA3516 or PA3517

117. (S)-Malate hydro-lyase (RR00703)
   (S)-Malate <=> Fumarate + H2O  (cytosol)
   Genes: fumC2 [PA0854] or PA4333 or fumC1 [PA4470]

118. (S)-Dihydroorotate:fumarate oxidoreductase (IR10379)
   (S)-Dihydroorotate + Fumarate => Succinate + Orotate  (cytosol)
   Genes: pyrD [PA3050] Closed in the default model.

119. 10-Formyltetrahydrofolate:5'-phosphoribosyl-5-amino-4-imidazolecarboxamide formyltransferase (RR02500)
   10-Formyltetrahydrofolate + 1-(5'-Phosphoribosyl)-5-amino-4-imidazolecarboxamide <=> Tetrahydrofolate + 1-(5'-Phosphoribosyl)-5-formamido-4-imidazolecarboxamide  (cytosol)
   Genes: purH [PA4854]

120. 5,6,7,8-Tetrahydrofolate:NADP+ oxidoreductase (RR00592)
   Tetrahydrofolate + NADP+ <=> Dihydrofolate + H+ + NADPH  (cytosol)
   Genes: folA [PA0350]

121. Dihydrofolate:NADP+ oxidoreductase (RR01237)
   Dihydrofolate + NADP+ <=> Folic acid + NADPH  (cytosol)
   Genes: folA [PA0350]

122. IMP 1,2-hydrolase (decyclizing) (R) (IR07961)
   1-(5'-Phosphoribosyl)-5-formamido-4-imidazolecarboxamide => IMP + H2O  (cytosol)
   Genes: purH [PA4854]

123. IMP:NAD+ oxidoreductase (IR03586)
   NAD+ + IMP + H2O => H+ + NADH + Xanthosine 5'-phosphate  (cytosol)
   Genes: guaB [PA3770]

124. Xanthosine-5'-phosphate:L-glutamine amido-ligase (AMP-forming) (IR00781)
   ATP + L-Glutamine + Xanthosine 5'-phosphate + H2O => Pyrophosphate + AMP + GMP + 2 H+ + L-Glutamate  (cytosol)
   Genes: guaA [PA3769] or PA1742

125. Glutamyl-tRNA synthetase (IR04284)
   tRNA (Glu) + ATP + L-Glutamate => Pyrophosphate + AMP + L-Glutamyl-tRNA(Glu)  (cytosol)
   Genes: gltX [PA3134] or PA4724

126. glutamyl-tRNA reductase (IR04285)
   L-Glutamyl-tRNA(Glu) + H+ + NADPH => tRNA (Glu) + NADP+ + (S)-4-Amino-5-oxopentanoate  (cytosol)
   Genes: hemA [PA4666]

127. (S)-4-Amino-5-oxopentanoate 4,5-aminomutase (R) (IR05641)
   (S)-4-Amino-5-oxopentanoate => 5-Aminolevulinate  (cytosol)
   Genes: hemL [PA3977]

128. 5-Aminolevulinate hydro-lyase(adding 5-aminolevulinate andcyclizing) (IR00028)
   2 5-Aminolevulinate => H+ + Porphobilinogen + 2 H2O  (cytosol)
   Genes: hemB [PA5243]

129. Porphobilinogen ammonia-lyase (polymerizing) (IR00059)
   4 Porphobilinogen + H2O => Hydroxymethylbilane + 4 NH4+  (cytosol)
   Genes: hemC [PA5260]

130. Hydroxymethylbilane hydro-lyase(cyclizing) (IR01792)
   Hydroxymethylbilane => Uroporphyrinogen III + H2O  (cytosol)
   Genes: hemD [PA5259]

131. Uroporphyrinogen-III carboxy-lyase (IR01816)
   4 H+ + Uroporphyrinogen III => 4 CO2 + Coproporphyrinogen III  (cytosol)
   Genes: hemE [PA5034]

132. Coproporphyrinogen:oxygen oxidoreductase(decarboxylating) (IR01832)
   Oxygen + 2 H+ + Coproporphyrinogen III => Protoporphyrinogen IX + 2 CO2 + 2 H2O  (cytosol)
   Genes: hemF [PA0024]

133. protoporphyrinogen oxidase anaerobic (IR10204)
   Protoporphyrinogen IX => 6 H+ + Protoporphyrin  (cytosol)

134. Mg-protoporphyrin IX magnesium-lyase (IR03964)
   ATP + Protoporphyrin + Magnesium + H2O => Orthophosphate + H+ + Magnesium protoporphyrin + ADP  (cytosol)
   Genes: PA2942 and PA2941

135. Protoporphyrin ferro-lyase (IR00156)
   Protoporphyrin + Iron => Heme + 2 H+  (cytosol)
   Genes: hemH [PA4655]

136. Heme O synthase (IR04282)
   trans,trans-Farnesyl diphosphate + Heme + H2O => Pyrophosphate + Heme O  (cytosol)
   Genes: cyoE [PA1321] or PA0113

137. Protoporphyrinogen-IX:oxygen oxidoreductase (IR01833)
   2 Protoporphyrinogen IX + 3 Oxygen => 2 Protoporphyrin + 6 H2O  (cytosol)
   Genes: PA5257 or hemK [PA4664]

138. Oxygen Independent coproporphyrinogen-III oxidase (IR10021)
   2 S-Adenosyl-L-methionine + 2 NADPH + 2 ferrodoxin (oxidized form 4:2) + Coproporphyrinogen III => 2 5'-Deoxyadenosine + Protoporphyrinogen IX + 2 L-Methionine + 2 H+ + 2 CO2 + 2 NADP+ + 2 ferrodoxin (reduced form 4:2)  (cytosol)
   Genes: PA0386 or hemN [PA1546]

139. Trimethylaminoacetate:L-homosysteine S-methyltransferase (RR01631)
   L-Homocysteine + Betaine <=> N,N-Dimethylglycine + L-Methionine  (cytosol)
   Genes: gbt [PA3082]

140. Methionyl-tRNA synthetase (IR09973)
   tRNA(Met) + ATP + L-Methionine => Pyrophosphate + AMP + L-Methionyl-tRNA (Met)  (cytosol)
   Genes: metG [PA3482]

141. ATP:L-methione S-adenosyltransferase (R) (IR07876)
   ATP + L-Methionine + H2O => S-Adenosyl-L-methionine + Pyrophosphate + Orthophosphate  (cytosol)
   Genes: metK [PA0546]

142. S-Adenosyl-L-methionine:8-amino-7-oxononanoate aminotransferase (RR01841)
   8-Amino-7-oxononanoate + S-Adenosyl-L-methionine <=> 7,8-Diaminononanoate + S-Adenosyl-4-methylthio-2-oxobutanoate  (cytosol)
   Genes: bioA [PA0420]

143. 7,8-Diaminononanoate:carbon-dioxide cyclo-ligase (RR01805)
   ATP + 7,8-Diaminononanoate + CO2 <=> Orthophosphate + 3 H+ + Dethiobiotin + ADP  (cytosol)
   Genes: bioD [PA0504]

144. dethiobiotin:sulfur sulfurtransferase (IR10369)
   2 S-Adenosyl-L-methionine + Sulfur + Dethiobiotin => 2 5'-Deoxyadenosine + 2 L-Methionine + Biotin  (cytosol)
   Genes: bioB [PA0500]

145. Methionyl-tRNA synthetase (fMet) (IR10386)
   ATP + tRNA (fMet) + L-Methionine => Pyrophosphate + AMP + L-Methionyl-tRNA (fMet)  (cytosol)
   Genes: metG [PA3482]

146. 10-Formyltetrahydrofolate:L-methionyl-tRNA N-formyltransferase (IR10385)
   10-Formyltetrahydrofolate + L-Methionyl-tRNA (fMet) => N-formyl-L-Methionyl-tRNA (fMet) + Tetrahydrofolate  (cytosol)
   Genes: fmt [PA0018]

147. Biotin:CoA ligase (AMP-forming) (IR00696)
   ATP + H+ + Biotin => Pyrophosphate + Biotinyl-5'-AMP  (cytosol)
   Genes: birA [PA4280]

148. Cobalt-precorrin 3 + S-Adenosyl-L-methionine >=<Cobalt-precorrin 4 + S-Adenosyl-L-homocysteine (RR03159)
   S-Adenosyl-L-methionine + Cobalt-precorrin 3 <=> S-Adenosyl-L-homocysteine + Cobalt-precorrin 4  (cytosol)
   Genes: cobJ [PA2903]

149. S-Adenosyl-L-homocysteine hydrolase (RR03514)
   S-Adenosyl-L-homocysteine + H2O <=> L-Homocysteine + Adenosine  (cytosol)
   Genes: sahH [PA0432]

150. L-Serine hydro-lyase (adding homocysteine) (IR03624)
   L-Serine + L-Homocysteine => L-Cystathionine + H2O  (cytosol)
   Genes: PA0399

151. 5-Methyltetrahydropteroyltri-L-glutamate:L-homocysteineS-methyltransferase (IR02457)
   L-Homocysteine + 5-Methyltetrahydropteroyltri-L-glutamate => L-Methionine + Tetrahydropteroyltri-L-glutamate  (cytosol)
   Genes: metE [PA1927]

152. 5-Methyltetrahydrofolate:L-homocysteine S-methyltransferase (IR00599)
   L-Homocysteine + 5-Methyltetrahydrofolate => L-Methionine + Tetrahydrofolate  (cytosol)
   Genes: metH [PA1843]

153. Adenosine aminohydrolase (IR03708)
   H+ + Adenosine + H2O => Inosine + NH4+  (cytosol)
   Genes: PA0148